One subsystem of KBase model GCF_000463505.1, a genome-scale metabolic model of Streptococcus anginosus C238: 6 reactions and 2 genes.
The model file names no subsystems; reactions are grouped by the subsystem or pathway that their identifiers have in BiGG, VMH, KEGG or MetaCyc, so a group may be only a fragment of its pathway.

- L-Glutamate5-semialdehyde → H2O + H+ + 1-Pyrroline-5-carboxylate in the cytosol. L-glutamate 5-semialdehyde dehydratase (spontaneous), no gene assigned.
- NADH + 2 H+ + 1-Pyrroline-5-carboxylate → NAD + L-Proline in the cytosol. L-Proline:NAD+ 5-oxidoreductase (EC 1.5.1.2), no gene assigned.
- H2O + L-Arginine ⇌ NH3 + Citrulline in the cytosol. L-Arginine iminohydrolase (EC 3.5.3.6), encoded by SANR_RS02920.
- L-Glutamate + L-Glutamate5-semialdehyde → 2-Oxoglutarate + Ornithine in the cytosol. L-Ornithine:2-oxo-acid aminotransferase (EC 2.6.1.13), no gene assigned.
- Ornithine + Carbamoylphosphate → Phosphate + H+ + Citrulline in the cytosol. Carbamoyl-phosphate:L-ornithine carbamoyltransferase (EC 2.1.3.3), encoded by SANR_RS02925.
- Ornithine + H+ → CO2 + Putrescine in the cytosol. L-ornithine carboxy-lyase (putrescine-forming) (EC 4.1.1.17), no gene assigned.

Genes: SANR_RS02920, SANR_RS02925

Subsystem: Arginine and proline metabolism